NP_bin_42_pep (JianfengLiu1/Biohydrogen_GEMs_iMeta): Purine metabolism
Organism: an organism or community that the file does not name
8 reactions and 4 genes.
The model file names no subsystems; reactions are grouped by the subsystem or pathway that their identifiers have in BiGG, VMH, KEGG or MetaCyc, so a group may be only a fragment of its pathway.

- DGDP + H+ + Phosphoenolpyruvate → DGTP + Pyruvate in the cytosol. DGTP:pyruvate 2-O-phosphotransferase, cytosol (EC 2.7.1.40), encoded by NP_bin_42_GM002159.
- ADP + ATP + 4 H+ → P1,P3-Bis(5-adenosyl) triphosphate + Diphosphate in the cytosol. AP3S, encoded by NP_bin_42_GM001505.
- H2O + P1,P3-Bis(5-adenosyl) triphosphate → ADP + AMP + 5 H+ in the cytosol. TPHAP, no gene assigned.
- ATP + Deoxyguanosine → ADP + DGMP + H+ in the cytosol. Deoxyguanosine kinase (EC 2.7.1.113, 2.7.1.145, 2.7.1.74), encoded by NP_bin_42_GM002622.
- ATP + GTP + 6 H+ → AMP + PppGpp in the cytosol. GDPDPKE, encoded by NP_bin_42_GM000356.
- H2O + PppGpp → GTP + 7 H+ + Diphosphate in the cytosol. PPGPPDPE, encoded by NP_bin_42_GM000356.
- 2-Deoxy-D-ribose 1-phosphate + 2 H+ ⇌ 2-deoxy-alpha-D-ribose 1-phosphate in the cytosol. R1PI, no gene assigned.
- DADP + H+ + Phosphoenolpyruvate → DATP + Pyruvate in the cytosol. DATP:pyruvate O2-phosphotransferase Purine metabolism EC:2.7.1.40, encoded by NP_bin_42_GM002159.

Genes: NP_bin_42_GM002159, NP_bin_42_GM001505, NP_bin_42_GM002622, NP_bin_42_GM000356